modelPP_EST (edkerk/pcSecYeastSpecies): Reactions with no subsystem (part 65 of 129)
Organism: Komagataella phaffii GS115
18090 reactions and 849 genes.

reaction | equation | compartment | EC | gene rule | PMID
PAS_chr2-1_0049_Post_translation_PSTA_sec_Ssa1_Ydj1_Snl1_complex | H2O + ATP + PAS_chr2-1_0049_translocate_1 → H+ + Phosphate + ADP + PAS_chr2-1_0049_translocate_2 | cytoplasm | - | - | -
PAS_chr2-1_0049_Post_translation_PSTA_sec_SEC61SEC63C_complex | PAS_chr2-1_0049_translocate_2 → PAS_chr2-1_0049_translocate_3 | cytoplasm | - | - | -
PAS_chr2-1_0055_Post_translation_PSTA_sec_RAC_complex | PAS_chr2-1_0055_peptide → PAS_chr2-1_0055_translocate_1 | cytoplasm | - | - | -
PAS_chr2-1_0055_Post_translation_PSTA_sec_Ssa1_Ydj1_Snl1_complex | H2O + ATP + PAS_chr2-1_0055_translocate_1 → H+ + Phosphate + ADP + PAS_chr2-1_0055_translocate_2 | cytoplasm | - | - | -
PAS_chr2-1_0055_Post_translation_PSTA_sec_SEC61SEC63C_complex | PAS_chr2-1_0055_translocate_2 → PAS_chr2-1_0055_translocate_3 | cytoplasm | - | - | -
PAS_chr2-1_0055_OG_EROG_sec_Pmt2p_Pmt5p_Pmt1p_Pmt6p_Pmt4p_complex: PAS_chr2-1_0055_OG_EROG_Pmt2p_Pmt5p_Pmt1p_Pmt6p_Pmt4p_complex ER O-glycosylation | Dolichyl phosphate D-mannose + PAS_chr2-1_0055 → Dolichyl phosphate + PAS_chr2-1_0055_OG_M1 | endoplasmic reticulum | - | - | -
PAS_chr2-1_0055_misfold_ERAD_sec_Kar2p_complex: PAS chr2-1 0055 OG M1 ERAD misfold sec Kar2p complex | 18 ATP + 18 H2O + PAS_chr2-1_0055_OG_M1 → 18 ADP + 18 Phosphate + 18 H+ + PAS_chr2-1_0055_OG_M1_misf | endoplasmic reticulum | - | - | -
PAS_chr2-1_0055_ERAD2B: PAS chr2-1 0055 OG M1 ERAD2B | PAS_chr2-1_0055_OG_M1_misf → PAS_chr2-1_0055_OG_M1_misf_G1 | endoplasmic reticulum | - | - | -
PAS_chr2-1_0055_ERAD3B: PAS_chr2-1_0055_OG_M1_ER no real function3 | PAS_chr2-1_0055_OG_M1_misf_G1 → PAS_chr2-1_0055_OG_M1_misf_G2 | endoplasmic reticulum | - | - | -
PAS_chr2-1_0055_ERAD4B: PAS_chr2-1_0055_OG_M1_ER no real function4 | PAS_chr2-1_0055_OG_M1_misf_G2 → PAS_chr2-1_0055_OG_M1_misf_G3 | endoplasmic reticulum | - | - | -
PAS_chr2-1_0055_ERAD5B: PAS chr2-1 0055 OG M1 GPImisfoldII | PAS_chr2-1_0055_OG_M1_misf_G3 → PAS_chr2-1_0055_OG_M1_misf_G4 | endoplasmic reticulum | - | - | -
PAS_chr2-1_0055_ERADL_sec_Ubc6p_Ubc7p_Yos9p_Hrd1p_Hrd3p_Der1p_Usa1p_complex: PAS_chr2-1_0055_OG_M1_Survaliancecplx formation of misfoled protein_Yos9p_Hrd3p_Hrd1p_Usa1p_Der1p | PAS_chr2-1_0055_OG_M1_misf_G4 → PAS_chr2-1_0055_OG_M1_misf_G5 | endoplasmic reticulum | - | - | -
PAS_chr2-1_0055_cycle_accumulation: PAS chr2-1 0055 OG M1 cycle accumulation | PAS_chr2-1_0055_OG_M1_misf → PAS_chr2-1_0055_OG_M1_misf2 | endoplasmic reticulum | - | - | -
PAS_chr2-1_0055_cycle_accumulation_sec_acc_Kar2p_complex: PAS chr2-1 0055 OG M1 cycle accumulation sec acc kar2p complex | 180 ATP + 180 H2O + PAS_chr2-1_0055_OG_M1_misf2 → 180 ADP + 180 Phosphate + 180 H+ + PAS_chr2-1_0055_OG_M1_misfolding_acc | endoplasmic reticulum | - | - | -
PAS_chr2-1_0055_COPII_TransM_ERGL1B_sec_Sec12p_Sar1p_Sec23p_Sec24p_Bet1p_Bos1p_complex: PAS_chr2-1_0055_OG_M1_COPII_TransM_ERGL1B_sec_Sec12p_Sar1p_Sec23p_Sec24p_Bet1p_Bos1p_complex Pre budding complex forming for soluble proteins | H2O + GTP + PAS_chr2-1_0055_OG_M1 → Phosphate + H+ + GDP + PAS_chr2-1_0055_OG_M1_COP_coated | endoplasmic reticulum | - | - | -
PAS_chr2-1_0055_COPII_TransM_ERGL1B_sec_Sec12p_Sar1p_Shl23p_Lst1p_Bet1p_Bos1p_complex: PAS_chr2-1_0055_OG_M1_COPII_TransM_ERGL1B_sec_Sec12p_Sar1p_Shl23p_Lst1p_Bet1p_Bos1p_complex Pre budding complex forming for soluble proteins | H2O + GTP + PAS_chr2-1_0055_OG_M1 → Phosphate + H+ + GDP + PAS_chr2-1_0055_OG_M1_COP_coated | endoplasmic reticulum | - | - | -
PAS_chr2-1_0057_Post_translation_PSTA_sec_RAC_complex | PAS_chr2-1_0057_peptide → PAS_chr2-1_0057_translocate_1 | cytoplasm | - | - | -
PAS_chr2-1_0057_Post_translation_PSTA_sec_Ssa1_Ydj1_Snl1_complex | H2O + ATP + PAS_chr2-1_0057_translocate_1 → H+ + Phosphate + ADP + PAS_chr2-1_0057_translocate_2 | cytoplasm | - | - | -
PAS_chr2-1_0057_Post_translation_PSTA_sec_SEC61SEC63C_complex | PAS_chr2-1_0057_translocate_2 → PAS_chr2-1_0057_translocate_3 | cytoplasm | - | - | -
PAS_chr2-1_0060_folding_c: PAS_chr2-1_0060 folding into c | PAS_chr2-1_0060_peptide → PAS_chr2-1_0060_folding | cytoplasm | - | - | -
PAS_chr2-1_0060_misfold_c: PAS_chr2-1_0060 Misfolding | PAS_chr2-1_0060_folding → PAS_chr2-1_0060_misfolding | cytoplasm | - | - | -
PAS_chr2-1_0060_degradation_misfolding_c: PAS_chr2-1_0060 Misfolding | PAS_chr2-1_0060_misfolding → PAS_chr2-1_0060_subunit | cytoplasm | - | - | -
r_PAS_chr2-1_0060_subunit_degradation | 301 H2O + 301 ATP + PAS_chr2-1_0060_subunit → 301 H+ + 301 Phosphate + 16 L-Glutamine + 18 L-Glutamate + 301 ADP + 7 L-Methionine + 19 L-Serine + 11 L-Alanine + 14 L-Aspartate + 11 Glycine + 12 L-Asparagine + 7 L-Arginine + 2 L-Tryptophan + 17 L-Phenylalanine + 13 L-Lysine + 3 L-Tyrosine + 16 L-Threonine + 2 L-Cysteine + 20 L-Leucine + 6 L-Histidine + 13 L-Valine + 13 L-Proline + 13 L-Isoleucine | cytoplasm | - | - | -
PAS_chr2-1_0065_Post_translation_PSTA_sec_RAC_complex | PAS_chr2-1_0065_peptide → PAS_chr2-1_0065_translocate_1 | cytoplasm | - | - | -
PAS_chr2-1_0065_Post_translation_PSTA_sec_Ssa1_Ydj1_Snl1_complex | H2O + ATP + PAS_chr2-1_0065_translocate_1 → H+ + Phosphate + ADP + PAS_chr2-1_0065_translocate_2 | cytoplasm | - | - | -
PAS_chr2-1_0065_Post_translation_PSTA_sec_SEC61SEC63C_complex | PAS_chr2-1_0065_translocate_2 → PAS_chr2-1_0065_translocate_3 | cytoplasm | - | - | -
PAS_chr2-1_0067_folding_c: PAS_chr2-1_0067 folding into c | PAS_chr2-1_0067_peptide → PAS_chr2-1_0067_folding | cytoplasm | - | - | -
PAS_chr2-1_0067_misfold_c: PAS_chr2-1_0067 Misfolding | PAS_chr2-1_0067_folding → PAS_chr2-1_0067_misfolding | cytoplasm | - | - | -
PAS_chr2-1_0067_degradation_misfolding_c: PAS_chr2-1_0067 Misfolding | PAS_chr2-1_0067_misfolding → PAS_chr2-1_0067_subunit | cytoplasm | - | - | -
r_PAS_chr2-1_0067_subunit_degradation | 508 H2O + 508 ATP + PAS_chr2-1_0067_subunit → 508 H+ + 508 Phosphate + 18 L-Glutamine + 40 L-Glutamate + 508 ADP + 8 L-Methionine + 34 L-Serine + 22 L-Alanine + 19 L-Aspartate + 28 Glycine + 16 L-Asparagine + 12 L-Arginine + 2 L-Tryptophan + 15 L-Phenylalanine + 36 L-Lysine + 10 L-Tyrosine + 24 L-Threonine + 3 L-Cysteine + 40 L-Leucine + 8 L-Histidine + 24 L-Valine + 15 L-Proline + 18 L-Isoleucine | cytoplasm | - | - | -
PAS_chr2-1_0072_Post_translation_PSTA_sec_RAC_complex | PAS_chr2-1_0072_peptide → PAS_chr2-1_0072_translocate_1 | cytoplasm | - | - | -
PAS_chr2-1_0072_Post_translation_PSTA_sec_Ssa1_Ydj1_Snl1_complex | H2O + ATP + PAS_chr2-1_0072_translocate_1 → H+ + Phosphate + ADP + PAS_chr2-1_0072_translocate_2 | cytoplasm | - | - | -
PAS_chr2-1_0072_Post_translation_PSTA_sec_SEC61SEC63C_complex | PAS_chr2-1_0072_translocate_2 → PAS_chr2-1_0072_translocate_3 | cytoplasm | - | - | -
PAS_chr2-1_0093_folding_c: PAS_chr2-1_0093 folding into c | PAS_chr2-1_0093_peptide → PAS_chr2-1_0093_folding | cytoplasm | - | - | -
PAS_chr2-1_0093_misfold_c: PAS_chr2-1_0093 Misfolding | PAS_chr2-1_0093_folding → PAS_chr2-1_0093_misfolding | cytoplasm | - | - | -
PAS_chr2-1_0093_degradation_misfolding_c: PAS_chr2-1_0093 Misfolding | PAS_chr2-1_0093_misfolding → PAS_chr2-1_0093_subunit | cytoplasm | - | - | -
r_PAS_chr2-1_0093_subunit_degradation | 574 H2O + 574 ATP + PAS_chr2-1_0093_subunit → 574 H+ + 574 Phosphate + 8 L-Glutamine + 29 L-Glutamate + 574 ADP + 3 L-Methionine + 33 L-Serine + 24 L-Alanine + 22 L-Aspartate + 34 Glycine + 28 L-Asparagine + 13 L-Arginine + 2 L-Tryptophan + 22 L-Phenylalanine + 36 L-Lysine + 18 L-Tyrosine + 25 L-Threonine + L-Cysteine + 40 L-Leucine + 7 L-Histidine + 26 L-Valine + 17 L-Proline + 55 L-Isoleucine | cytoplasm | - | - | -
PAS_chr2-1_0101_folding_c: PAS_chr2-1_0101 folding into c | PAS_chr2-1_0101_peptide → PAS_chr2-1_0101_folding | cytoplasm | - | - | -
PAS_chr2-1_0101_misfold_c: PAS_chr2-1_0101 Misfolding | PAS_chr2-1_0101_folding → PAS_chr2-1_0101_misfolding | cytoplasm | - | - | -
PAS_chr2-1_0101_degradation_misfolding_c: PAS_chr2-1_0101 Misfolding | PAS_chr2-1_0101_misfolding → PAS_chr2-1_0101_subunit | cytoplasm | - | - | -
r_PAS_chr2-1_0101_subunit_degradation | 452 H2O + 452 ATP + PAS_chr2-1_0101_subunit → 452 H+ + 452 Phosphate + 16 L-Glutamine + 20 L-Glutamate + 452 ADP + 8 L-Methionine + 28 L-Serine + 15 L-Alanine + 30 L-Aspartate + 15 Glycine + 17 L-Asparagine + 13 L-Arginine + 3 L-Tryptophan + 18 L-Phenylalanine + 31 L-Lysine + 11 L-Tyrosine + 20 L-Threonine + 5 L-Cysteine + 37 L-Leucine + 9 L-Histidine + 23 L-Valine + 6 L-Proline + 24 L-Isoleucine | cytoplasm | - | - | -
PAS_chr2-1_0103_co_translation_TC_sec_SRPC_complex: PAS_chr2-1_0103 signal peptide recognition | PAS_chr2-1_0103_peptide → PAS_chr2-1_0103_translocate_1 | cytoplasm | - | - | -
PAS_chr2-1_0103_co_translation_TC_sec_SRC_complex: PAS_chr2-1_0103 signal peptide recognition | PAS_chr2-1_0103_translocate_1 → PAS_chr2-1_0103_translocate_2 | cytoplasm | - | - | -
PAS_chr2-1_0103_co_translation_TC_sec_SEC61C_complex: Biding of PAS_chr2-1_0103-SRPC-SRC to the translocator SEC61C SRCPC and SRC dissociation | 2 H2O + 2 GTP + PAS_chr2-1_0103_translocate_2 → H+ + 2 Phosphate + 2 GDP + PAS_chr2-1_0103_translocate_3 | cytoplasm | - | - | -
PAS_chr2-1_0103_co_translation_TC_sec_SSH1C_complex: Biding of PAS_chr2-1_0103-SRPC-SRC to the translocator SEC61C alternative SRCPC and SRC dissociation | 2 H2O + 2 GTP + PAS_chr2-1_0103_translocate_2 → H+ + 2 Phosphate + 2 GDP + PAS_chr2-1_0103_translocate_3 | cytoplasm | - | - | -
PAS_chr2-1_0107_folding_c: PAS_chr2-1_0107 folding into c | PAS_chr2-1_0107_peptide → PAS_chr2-1_0107_folding | cytoplasm | - | - | -
PAS_chr2-1_0107_misfold_c: PAS_chr2-1_0107 Misfolding | PAS_chr2-1_0107_folding → PAS_chr2-1_0107_misfolding | cytoplasm | - | - | -
PAS_chr2-1_0107_degradation_misfolding_c: PAS_chr2-1_0107 Misfolding | PAS_chr2-1_0107_misfolding → PAS_chr2-1_0107_subunit | cytoplasm | - | - | -
r_PAS_chr2-1_0107_subunit_degradation | 579 H2O + 579 ATP + PAS_chr2-1_0107_subunit → 579 H+ + 579 Phosphate + 18 L-Glutamine + 34 L-Glutamate + 579 ADP + 8 L-Methionine + 32 L-Serine + 31 L-Alanine + 23 L-Aspartate + 27 Glycine + 20 L-Asparagine + 19 L-Arginine + 7 L-Tryptophan + 32 L-Phenylalanine + 30 L-Lysine + 14 L-Tyrosine + 22 L-Threonine + 8 L-Cysteine + 38 L-Leucine + 11 L-Histidine + 25 L-Valine + 23 L-Proline + 25 L-Isoleucine | cytoplasm | - | - | -
PAS_chr2-1_0110_folding_c: PAS_chr2-1_0110 folding into c | PAS_chr2-1_0110_peptide → PAS_chr2-1_0110_folding | cytoplasm | - | - | -
PAS_chr2-1_0110_misfold_c: PAS_chr2-1_0110 Misfolding | PAS_chr2-1_0110_folding → PAS_chr2-1_0110_misfolding | cytoplasm | - | - | -
PAS_chr2-1_0110_degradation_misfolding_c: PAS_chr2-1_0110 Misfolding | PAS_chr2-1_0110_misfolding → PAS_chr2-1_0110_subunit | cytoplasm | - | - | -
r_PAS_chr2-1_0110_subunit_degradation | 583 H2O + 583 ATP + PAS_chr2-1_0110_subunit → 583 H+ + 583 Phosphate + 15 L-Glutamine + 38 L-Glutamate + 583 ADP + 13 L-Methionine + 35 L-Serine + 22 L-Alanine + 30 L-Aspartate + 20 Glycine + 19 L-Asparagine + 28 L-Arginine + 7 L-Tryptophan + 12 L-Phenylalanine + 32 L-Lysine + 24 L-Tyrosine + 20 L-Threonine + 5 L-Cysteine + 39 L-Leucine + 7 L-Histidine + 29 L-Valine + 17 L-Proline + 38 L-Isoleucine | cytoplasm | - | - | -
PAS_chr2-1_0115_folding_c: PAS_chr2-1_0115 folding into c | PAS_chr2-1_0115_peptide → PAS_chr2-1_0115_folding | cytoplasm | - | - | -
PAS_chr2-1_0115_misfold_c: PAS_chr2-1_0115 Misfolding | PAS_chr2-1_0115_folding → PAS_chr2-1_0115_misfolding | cytoplasm | - | - | -
PAS_chr2-1_0115_degradation_misfolding_c: PAS_chr2-1_0115 Misfolding | PAS_chr2-1_0115_misfolding → PAS_chr2-1_0115_subunit | cytoplasm | - | - | -
r_PAS_chr2-1_0115_subunit_degradation | 705 H2O + 705 ATP + PAS_chr2-1_0115_subunit → 705 H+ + 705 Phosphate + 15 L-Glutamine + 29 L-Glutamate + 705 ADP + 8 L-Methionine + 32 L-Serine + 35 L-Alanine + 35 L-Aspartate + 35 Glycine + 19 L-Asparagine + 37 L-Arginine + 9 L-Tryptophan + 32 L-Phenylalanine + 33 L-Lysine + 23 L-Tyrosine + 29 L-Threonine + 7 L-Cysteine + 55 L-Leucine + 13 L-Histidine + 33 L-Valine + 39 L-Proline + 26 L-Isoleucine | cytoplasm | - | - | -
PAS_chr2-1_0121_folding_c: PAS_chr2-1_0121 folding into c | PAS_chr2-1_0121_peptide → PAS_chr2-1_0121_folding | cytoplasm | - | - | -
PAS_chr2-1_0121_misfold_c: PAS_chr2-1_0121 Misfolding | PAS_chr2-1_0121_folding → PAS_chr2-1_0121_misfolding | cytoplasm | - | - | -
PAS_chr2-1_0121_degradation_misfolding_c: PAS_chr2-1_0121 Misfolding | PAS_chr2-1_0121_misfolding → PAS_chr2-1_0121_subunit | cytoplasm | - | - | -
r_PAS_chr2-1_0121_subunit_degradation | 274 H2O + 274 ATP + PAS_chr2-1_0121_subunit → 274 H+ + 274 Phosphate + 10 L-Glutamine + 20 L-Glutamate + 274 ADP + 4 L-Methionine + 14 L-Serine + 14 L-Alanine + 8 L-Aspartate + 16 Glycine + 11 L-Asparagine + 10 L-Arginine + 2 L-Tryptophan + 4 L-Phenylalanine + 18 L-Lysine + 3 L-Tyrosine + 4 L-Threonine + L-Cysteine + 22 L-Leucine + 6 L-Histidine + 12 L-Valine + 8 L-Proline + 25 L-Isoleucine | cytoplasm | - | - | -
PAS_chr2-1_0129_Post_translation_PSTA_sec_RAC_complex | PAS_chr2-1_0129_peptide → PAS_chr2-1_0129_translocate_1 | cytoplasm | - | - | -
PAS_chr2-1_0129_Post_translation_PSTA_sec_Ssa1_Ydj1_Snl1_complex | H2O + ATP + PAS_chr2-1_0129_translocate_1 → H+ + Phosphate + ADP + PAS_chr2-1_0129_translocate_2 | cytoplasm | - | - | -
PAS_chr2-1_0129_Post_translation_PSTA_sec_SEC61SEC63C_complex | PAS_chr2-1_0129_translocate_2 → PAS_chr2-1_0129_translocate_3 | cytoplasm | - | - | -
PAS_chr2-1_0129_OG_EROG_sec_Pmt2p_Pmt5p_Pmt1p_Pmt6p_Pmt4p_complex: PAS_chr2-1_0129_OG_EROG_Pmt2p_Pmt5p_Pmt1p_Pmt6p_Pmt4p_complex ER O-glycosylation | Dolichyl phosphate D-mannose + PAS_chr2-1_0129 → Dolichyl phosphate + PAS_chr2-1_0129_OG_M1 | endoplasmic reticulum | - | - | -
PAS_chr2-1_0129_misfold_ERAD_sec_Kar2p_complex: PAS chr2-1 0129 OG M1 ERAD misfold sec Kar2p complex | 15 ATP + 15 H2O + PAS_chr2-1_0129_OG_M1 → 15 ADP + 15 Phosphate + 15 H+ + PAS_chr2-1_0129_OG_M1_misf | endoplasmic reticulum | - | - | -
PAS_chr2-1_0129_ERAD2B: PAS chr2-1 0129 OG M1 ERAD2B | PAS_chr2-1_0129_OG_M1_misf → PAS_chr2-1_0129_OG_M1_misf_G1 | endoplasmic reticulum | - | - | -
PAS_chr2-1_0129_ERAD3B: PAS_chr2-1_0129_OG_M1_ER no real function3 | PAS_chr2-1_0129_OG_M1_misf_G1 → PAS_chr2-1_0129_OG_M1_misf_G2 | endoplasmic reticulum | - | - | -
PAS_chr2-1_0129_ERAD4B: PAS_chr2-1_0129_OG_M1_ER no real function4 | PAS_chr2-1_0129_OG_M1_misf_G2 → PAS_chr2-1_0129_OG_M1_misf_G3 | endoplasmic reticulum | - | - | -
PAS_chr2-1_0129_ERAD5B: PAS chr2-1 0129 OG M1 GPImisfoldII | PAS_chr2-1_0129_OG_M1_misf_G3 → PAS_chr2-1_0129_OG_M1_misf_G4 | endoplasmic reticulum | - | - | -
PAS_chr2-1_0129_ERADL_sec_Ubc6p_Ubc7p_Yos9p_Hrd1p_Hrd3p_Der1p_Usa1p_complex: PAS_chr2-1_0129_OG_M1_Survaliancecplx formation of misfoled protein_Yos9p_Hrd3p_Hrd1p_Usa1p_Der1p | PAS_chr2-1_0129_OG_M1_misf_G4 → PAS_chr2-1_0129_OG_M1_misf_G5 | endoplasmic reticulum | - | - | -
PAS_chr2-1_0129_cycle_accumulation: PAS chr2-1 0129 OG M1 cycle accumulation | PAS_chr2-1_0129_OG_M1_misf → PAS_chr2-1_0129_OG_M1_misf2 | endoplasmic reticulum | - | - | -
PAS_chr2-1_0129_cycle_accumulation_sec_acc_Kar2p_complex: PAS chr2-1 0129 OG M1 cycle accumulation sec acc kar2p complex | 150 ATP + 150 H2O + PAS_chr2-1_0129_OG_M1_misf2 → 150 ADP + 150 Phosphate + 150 H+ + PAS_chr2-1_0129_OG_M1_misfolding_acc | endoplasmic reticulum | - | - | -
PAS_chr2-1_0129_COPII_TransM_ERGL1B_sec_Sec12p_Sar1p_Sec23p_Sec24p_Bet1p_Bos1p_complex: PAS_chr2-1_0129_OG_M1_COPII_TransM_ERGL1B_sec_Sec12p_Sar1p_Sec23p_Sec24p_Bet1p_Bos1p_complex Pre budding complex forming for soluble proteins | H2O + GTP + PAS_chr2-1_0129_OG_M1 → Phosphate + H+ + GDP + PAS_chr2-1_0129_OG_M1_COP_coated | endoplasmic reticulum | - | - | -
PAS_chr2-1_0129_COPII_TransM_ERGL1B_sec_Sec12p_Sar1p_Shl23p_Lst1p_Bet1p_Bos1p_complex: PAS_chr2-1_0129_OG_M1_COPII_TransM_ERGL1B_sec_Sec12p_Sar1p_Shl23p_Lst1p_Bet1p_Bos1p_complex Pre budding complex forming for soluble proteins | H2O + GTP + PAS_chr2-1_0129_OG_M1 → Phosphate + H+ + GDP + PAS_chr2-1_0129_OG_M1_COP_coated | endoplasmic reticulum | - | - | -
PAS_chr2-1_0140_Post_translation_PSTA_sec_RAC_complex | PAS_chr2-1_0140_peptide → PAS_chr2-1_0140_translocate_1 | cytoplasm | - | - | -
PAS_chr2-1_0140_Post_translation_PSTA_sec_Ssa1_Ydj1_Snl1_complex | H2O + ATP + PAS_chr2-1_0140_translocate_1 → H+ + Phosphate + ADP + PAS_chr2-1_0140_translocate_2 | cytoplasm | - | - | -
PAS_chr2-1_0140_Post_translation_PSTA_sec_SEC61SEC63C_complex | PAS_chr2-1_0140_translocate_2 → PAS_chr2-1_0140_translocate_3 | cytoplasm | - | - | -
PAS_chr2-1_0140_OG_EROG_sec_Pmt2p_Pmt5p_Pmt1p_Pmt6p_Pmt4p_complex: PAS_chr2-1_0140_OG_EROG_Pmt2p_Pmt5p_Pmt1p_Pmt6p_Pmt4p_complex ER O-glycosylation | Dolichyl phosphate D-mannose + PAS_chr2-1_0140 → Dolichyl phosphate + PAS_chr2-1_0140_OG_M1 | endoplasmic reticulum | - | - | -
PAS_chr2-1_0140_misfold_ERAD_sec_Kar2p_complex: PAS chr2-1 0140 OG M1 ERAD misfold sec Kar2p complex | 17 ATP + 17 H2O + PAS_chr2-1_0140_OG_M1 → 17 ADP + 17 Phosphate + 17 H+ + PAS_chr2-1_0140_OG_M1_misf | endoplasmic reticulum | - | - | -
PAS_chr2-1_0140_ERAD2B: PAS chr2-1 0140 OG M1 ERAD2B | PAS_chr2-1_0140_OG_M1_misf → PAS_chr2-1_0140_OG_M1_misf_G1 | endoplasmic reticulum | - | - | -
PAS_chr2-1_0140_ERAD3B: PAS_chr2-1_0140_OG_M1_ER no real function3 | PAS_chr2-1_0140_OG_M1_misf_G1 → PAS_chr2-1_0140_OG_M1_misf_G2 | endoplasmic reticulum | - | - | -
PAS_chr2-1_0140_ERAD4B: PAS_chr2-1_0140_OG_M1_ER no real function4 | PAS_chr2-1_0140_OG_M1_misf_G2 → PAS_chr2-1_0140_OG_M1_misf_G3 | endoplasmic reticulum | - | - | -
PAS_chr2-1_0140_ERAD5B: PAS chr2-1 0140 OG M1 GPImisfoldII | PAS_chr2-1_0140_OG_M1_misf_G3 → PAS_chr2-1_0140_OG_M1_misf_G4 | endoplasmic reticulum | - | - | -
PAS_chr2-1_0140_ERADM_sec_Ubc6p_Ubc7p_Hrd1p_Hrd3p_Der1p_complex: PAS chr2-1 0140 OG M1 sec Ubc6p Ubc7p Hrd1p Hrd3p Der1p complex | PAS_chr2-1_0140_OG_M1_misf_G4 → PAS_chr2-1_0140_OG_M1_misf_G5 | endoplasmic reticulum | - | - | -
PAS_chr2-1_0140_ERADM2_sec_Ubc6p_Ubc7p_Doa10p_complex: PAS chr2-1 0140 OG M1 ERADM2 sec Ubc6p Ubc7p Doa10p complex | PAS_chr2-1_0140_OG_M1_misf_G4 → PAS_chr2-1_0140_OG_M1_misf_G5 | endoplasmic reticulum | - | - | -
PAS_chr2-1_0140_cycle_accumulation: PAS chr2-1 0140 OG M1 cycle accumulation | PAS_chr2-1_0140_OG_M1_misf → PAS_chr2-1_0140_OG_M1_misf2 | endoplasmic reticulum | - | - | -
PAS_chr2-1_0140_cycle_accumulation_sec_acc_Kar2p_complex: PAS chr2-1 0140 OG M1 cycle accumulation sec acc kar2p complex | 170 ATP + 170 H2O + PAS_chr2-1_0140_OG_M1_misf2 → 170 ADP + 170 Phosphate + 170 H+ + PAS_chr2-1_0140_OG_M1_misfolding_acc | endoplasmic reticulum | - | - | -
PAS_chr2-1_0140_COPII_TransM_ERGL1B_sec_Sec12p_Sar1p_Sec23p_Sec24p_Bet1p_Bos1p_complex: PAS_chr2-1_0140_OG_M1_COPII_TransM_ERGL1B_sec_Sec12p_Sar1p_Sec23p_Sec24p_Bet1p_Bos1p_complex Pre budding complex forming for soluble proteins | H2O + GTP + PAS_chr2-1_0140_OG_M1 → Phosphate + H+ + GDP + PAS_chr2-1_0140_OG_M1_COP_coated | endoplasmic reticulum | - | - | -
PAS_chr2-1_0140_COPII_TransM_ERGL1B_sec_Sec12p_Sar1p_Shl23p_Lst1p_Bet1p_Bos1p_complex: PAS_chr2-1_0140_OG_M1_COPII_TransM_ERGL1B_sec_Sec12p_Sar1p_Shl23p_Lst1p_Bet1p_Bos1p_complex Pre budding complex forming for soluble proteins | H2O + GTP + PAS_chr2-1_0140_OG_M1 → Phosphate + H+ + GDP + PAS_chr2-1_0140_OG_M1_COP_coated | endoplasmic reticulum | - | - | -
PAS_chr2-1_0158_folding_c: PAS_chr2-1_0158 folding into c | PAS_chr2-1_0158_peptide → PAS_chr2-1_0158_folding | cytoplasm | - | - | -
PAS_chr2-1_0158_misfold_c: PAS_chr2-1_0158 Misfolding | PAS_chr2-1_0158_folding → PAS_chr2-1_0158_misfolding | cytoplasm | - | - | -
PAS_chr2-1_0158_degradation_misfolding_c: PAS_chr2-1_0158 Misfolding | PAS_chr2-1_0158_misfolding → PAS_chr2-1_0158_subunit | cytoplasm | - | - | -
r_PAS_chr2-1_0158_subunit_degradation | 699 H2O + 699 ATP + PAS_chr2-1_0158_subunit → 699 H+ + 699 Phosphate + 21 L-Glutamine + 38 L-Glutamate + 699 ADP + 12 L-Methionine + 40 L-Serine + 29 L-Alanine + 37 L-Aspartate + 31 Glycine + 24 L-Asparagine + 28 L-Arginine + 2 L-Tryptophan + 20 L-Phenylalanine + 35 L-Lysine + 25 L-Tyrosine + 34 L-Threonine + 3 L-Cysteine + 45 L-Leucine + 14 L-Histidine + 39 L-Valine + 28 L-Proline + 34 L-Isoleucine | cytoplasm | - | - | -
PAS_chr2-1_0160_folding_c: PAS_chr2-1_0160 folding into c | PAS_chr2-1_0160_peptide → PAS_chr2-1_0160_folding | cytoplasm | - | - | -
PAS_chr2-1_0160_misfold_c: PAS_chr2-1_0160 Misfolding | PAS_chr2-1_0160_folding → PAS_chr2-1_0160_misfolding | cytoplasm | - | - | -
PAS_chr2-1_0160_degradation_misfolding_c: PAS_chr2-1_0160 Misfolding | PAS_chr2-1_0160_misfolding → PAS_chr2-1_0160_subunit | cytoplasm | - | - | -
r_PAS_chr2-1_0160_subunit_degradation | 998 H2O + 998 ATP + PAS_chr2-1_0160_subunit → 998 H+ + 998 Phosphate + 27 L-Glutamine + 57 L-Glutamate + 998 ADP + 9 L-Methionine + 54 L-Serine + 69 L-Alanine + 49 L-Aspartate + 41 Glycine + 30 L-Asparagine + 34 L-Arginine + 9 L-Tryptophan + 38 L-Phenylalanine + 63 L-Lysine + 26 L-Tyrosine + 35 L-Threonine + 2 L-Cysteine + 65 L-Leucine + 12 L-Histidine + 70 L-Valine + 36 L-Proline + 43 L-Isoleucine | cytoplasm | - | - | -
PAS_chr2-1_0173_folding_c: PAS_chr2-1_0173 folding into c | PAS_chr2-1_0173_peptide → PAS_chr2-1_0173_folding | cytoplasm | - | - | -
PAS_chr2-1_0173_misfold_c: PAS_chr2-1_0173 Misfolding | PAS_chr2-1_0173_folding → PAS_chr2-1_0173_misfolding | cytoplasm | - | - | -
PAS_chr2-1_0173_degradation_misfolding_c: PAS_chr2-1_0173 Misfolding | PAS_chr2-1_0173_misfolding → PAS_chr2-1_0173_subunit | cytoplasm | - | - | -
r_PAS_chr2-1_0173_subunit_degradation | 1111 H2O + 1111 ATP + PAS_chr2-1_0173_subunit → 1111 H+ + 1111 Phosphate + 37 L-Glutamine + 63 L-Glutamate + 1111 ADP + 7 L-Methionine + 53 L-Serine + 48 L-Alanine + 50 L-Aspartate + 51 Glycine + 53 L-Asparagine + 35 L-Arginine + 19 L-Tryptophan + 42 L-Phenylalanine + 58 L-Lysine + 33 L-Tyrosine + 44 L-Threonine + 5 L-Cysteine + 80 L-Leucine + 19 L-Histidine + 61 L-Valine + 31 L-Proline + 67 L-Isoleucine | cytoplasm | - | - | -
PAS_chr2-1_0178_folding_c: PAS_chr2-1_0178 folding into c | PAS_chr2-1_0178_peptide → PAS_chr2-1_0178_folding | cytoplasm | - | - | -
PAS_chr2-1_0178_misfold_c: PAS_chr2-1_0178 Misfolding | PAS_chr2-1_0178_folding → PAS_chr2-1_0178_misfolding | cytoplasm | - | - | -
PAS_chr2-1_0178_degradation_misfolding_c: PAS_chr2-1_0178 Misfolding | PAS_chr2-1_0178_misfolding → PAS_chr2-1_0178_subunit | cytoplasm | - | - | -
r_PAS_chr2-1_0178_subunit_degradation | 1389 H2O + 1389 ATP + PAS_chr2-1_0178_subunit → 1389 H+ + 1389 Phosphate + 33 L-Glutamine + 57 L-Glutamate + 1389 ADP + 20 L-Methionine + 101 L-Serine + 57 L-Alanine + 67 L-Aspartate + 54 Glycine + 69 L-Asparagine + 51 L-Arginine + 9 L-Tryptophan + 53 L-Phenylalanine + 73 L-Lysine + 41 L-Tyrosine + 81 L-Threonine + 10 L-Cysteine + 87 L-Leucine + 24 L-Histidine + 66 L-Valine + 59 L-Proline + 58 L-Isoleucine | cytoplasm | - | - | -
PAS_chr2-1_0191_folding_c: PAS_chr2-1_0191 folding into c | PAS_chr2-1_0191_peptide → PAS_chr2-1_0191_folding | cytoplasm | - | - | -
PAS_chr2-1_0191_misfold_c: PAS_chr2-1_0191 Misfolding | PAS_chr2-1_0191_folding → PAS_chr2-1_0191_misfolding | cytoplasm | - | - | -
PAS_chr2-1_0191_degradation_misfolding_c: PAS_chr2-1_0191 Misfolding | PAS_chr2-1_0191_misfolding → PAS_chr2-1_0191_subunit | cytoplasm | - | - | -
r_PAS_chr2-1_0191_subunit_degradation | 582 H2O + 582 ATP + PAS_chr2-1_0191_subunit → 582 H+ + 582 Phosphate + 11 L-Glutamine + 21 L-Glutamate + 582 ADP + 8 L-Methionine + 37 L-Serine + 39 L-Alanine + 28 L-Aspartate + 36 Glycine + 26 L-Asparagine + 15 L-Arginine + 2 L-Tryptophan + 15 L-Phenylalanine + 32 L-Lysine + 27 L-Tyrosine + 25 L-Threonine + 4 L-Cysteine + 44 L-Leucine + 5 L-Histidine + 34 L-Valine + 18 L-Proline + 22 L-Isoleucine | cytoplasm | - | - | -
PAS_chr2-1_0198_folding_c: PAS_chr2-1_0198 folding into c | PAS_chr2-1_0198_peptide → PAS_chr2-1_0198_folding | cytoplasm | - | - | -
PAS_chr2-1_0198_misfold_c: PAS_chr2-1_0198 Misfolding | PAS_chr2-1_0198_folding → PAS_chr2-1_0198_misfolding | cytoplasm | - | - | -
PAS_chr2-1_0198_degradation_misfolding_c: PAS_chr2-1_0198 Misfolding | PAS_chr2-1_0198_misfolding → PAS_chr2-1_0198_subunit | cytoplasm | - | - | -
r_PAS_chr2-1_0198_subunit_degradation | 514 H2O + 514 ATP + PAS_chr2-1_0198_subunit → 514 H+ + 514 Phosphate + 21 L-Glutamine + 27 L-Glutamate + 514 ADP + 3 L-Methionine + 24 L-Serine + 24 L-Alanine + 26 L-Aspartate + 25 Glycine + 10 L-Asparagine + 20 L-Arginine + 6 L-Tryptophan + 21 L-Phenylalanine + 29 L-Lysine + 12 L-Tyrosine + 24 L-Threonine + 2 L-Cysteine + 35 L-Leucine + 12 L-Histidine + 32 L-Valine + 27 L-Proline + 17 L-Isoleucine | cytoplasm | - | - | -
PAS_chr2-1_0199_Post_translation_PSTA_sec_RAC_complex | PAS_chr2-1_0199_peptide → PAS_chr2-1_0199_translocate_1 | cytoplasm | - | - | -
PAS_chr2-1_0199_Post_translation_PSTA_sec_Ssa1_Ydj1_Snl1_complex | H2O + ATP + PAS_chr2-1_0199_translocate_1 → H+ + Phosphate + ADP + PAS_chr2-1_0199_translocate_2 | cytoplasm | - | - | -
PAS_chr2-1_0199_Post_translation_PSTA_sec_SEC61SEC63C_complex | PAS_chr2-1_0199_translocate_2 → PAS_chr2-1_0199_translocate_3 | cytoplasm | - | - | -
PAS_chr2-1_0202_folding_c: PAS_chr2-1_0202 folding into c | PAS_chr2-1_0202_peptide → PAS_chr2-1_0202_folding | cytoplasm | - | - | -
PAS_chr2-1_0202_misfold_c: PAS_chr2-1_0202 Misfolding | PAS_chr2-1_0202_folding → PAS_chr2-1_0202_misfolding | cytoplasm | - | - | -
PAS_chr2-1_0202_degradation_misfolding_c: PAS_chr2-1_0202 Misfolding | PAS_chr2-1_0202_misfolding → PAS_chr2-1_0202_subunit | cytoplasm | - | - | -
r_PAS_chr2-1_0202_subunit_degradation | 501 H2O + 501 ATP + PAS_chr2-1_0202_subunit → 501 H+ + 501 Phosphate + 12 L-Glutamine + 28 L-Glutamate + 501 ADP + 11 L-Methionine + 42 L-Serine + 9 L-Alanine + 31 L-Aspartate + 15 Glycine + 18 L-Asparagine + 9 L-Arginine + 5 L-Tryptophan + 29 L-Phenylalanine + 28 L-Lysine + 18 L-Tyrosine + 21 L-Threonine + 5 L-Cysteine + 39 L-Leucine + 11 L-Histidine + 19 L-Valine + 15 L-Proline + 22 L-Isoleucine | cytoplasm | - | - | -
PAS_chr2-1_0209_folding_c: PAS_chr2-1_0209 folding into c | PAS_chr2-1_0209_peptide → PAS_chr2-1_0209_folding | cytoplasm | - | - | -
PAS_chr2-1_0209_misfold_c: PAS_chr2-1_0209 Misfolding | PAS_chr2-1_0209_folding → PAS_chr2-1_0209_misfolding | cytoplasm | - | - | -
PAS_chr2-1_0209_degradation_misfolding_c: PAS_chr2-1_0209 Misfolding | PAS_chr2-1_0209_misfolding → PAS_chr2-1_0209_subunit | cytoplasm | - | - | -
r_PAS_chr2-1_0209_subunit_degradation | 1006 H2O + 1006 ATP + PAS_chr2-1_0209_subunit → 1006 H+ + 1006 Phosphate + 32 L-Glutamine + 47 L-Glutamate + 1006 ADP + 19 L-Methionine + 68 L-Serine + 51 L-Alanine + 46 L-Aspartate + 42 Glycine + 43 L-Asparagine + 34 L-Arginine + 10 L-Tryptophan + 32 L-Phenylalanine + 50 L-Lysine + 35 L-Tyrosine + 34 L-Threonine + 13 L-Cysteine + 90 L-Leucine + 14 L-Histidine + 35 L-Valine + 27 L-Proline + 53 L-Isoleucine | cytoplasm | - | - | -
PAS_chr2-1_0212_Post_translation_PSTA_sec_RAC_complex | PAS_chr2-1_0212_peptide → PAS_chr2-1_0212_translocate_1 | cytoplasm | - | - | -
PAS_chr2-1_0212_Post_translation_PSTA_sec_Ssa1_Ydj1_Snl1_complex | H2O + ATP + PAS_chr2-1_0212_translocate_1 → H+ + Phosphate + ADP + PAS_chr2-1_0212_translocate_2 | cytoplasm | - | - | -
PAS_chr2-1_0212_Post_translation_PSTA_sec_SEC61SEC63C_complex | PAS_chr2-1_0212_translocate_2 → PAS_chr2-1_0212_translocate_3 | cytoplasm | - | - | -
PAS_chr2-1_0221_folding_c: PAS_chr2-1_0221 folding into c | PAS_chr2-1_0221_peptide → PAS_chr2-1_0221_folding | cytoplasm | - | - | -
PAS_chr2-1_0221_misfold_c: PAS_chr2-1_0221 Misfolding | PAS_chr2-1_0221_folding → PAS_chr2-1_0221_misfolding | cytoplasm | - | - | -
PAS_chr2-1_0221_degradation_misfolding_c: PAS_chr2-1_0221 Misfolding | PAS_chr2-1_0221_misfolding → PAS_chr2-1_0221_subunit | cytoplasm | - | - | -
r_PAS_chr2-1_0221_subunit_degradation | 533 H2O + 533 ATP + PAS_chr2-1_0221_subunit → 533 H+ + 533 Phosphate + 9 L-Glutamine + 28 L-Glutamate + 533 ADP + 8 L-Methionine + 19 L-Serine + 32 L-Alanine + 26 L-Aspartate + 25 Glycine + 22 L-Asparagine + 11 L-Arginine + 7 L-Tryptophan + 23 L-Phenylalanine + 37 L-Lysine + 20 L-Tyrosine + 26 L-Threonine + 6 L-Cysteine + 44 L-Leucine + 8 L-Histidine + 18 L-Valine + 15 L-Proline + 27 L-Isoleucine | cytoplasm | - | - | -
PAS_chr2-1_0223_folding_c: PAS_chr2-1_0223 folding into c | PAS_chr2-1_0223_peptide → PAS_chr2-1_0223_folding | cytoplasm | - | - | -
PAS_chr2-1_0223_misfold_c: PAS_chr2-1_0223 Misfolding | PAS_chr2-1_0223_folding → PAS_chr2-1_0223_misfolding | cytoplasm | - | - | -
PAS_chr2-1_0223_degradation_misfolding_c: PAS_chr2-1_0223 Misfolding | PAS_chr2-1_0223_misfolding → PAS_chr2-1_0223_subunit | cytoplasm | - | - | -
r_PAS_chr2-1_0223_subunit_degradation | 93 H2O + 93 ATP + PAS_chr2-1_0223_subunit → 93 H+ + 93 Phosphate + L-Glutamine + 6 L-Glutamate + 93 ADP + 3 L-Methionine + 2 L-Serine + 2 L-Alanine + 7 L-Aspartate + 4 Glycine + L-Asparagine + 6 L-Arginine + L-Tryptophan + 3 L-Phenylalanine + 8 L-Lysine + 3 L-Tyrosine + L-Threonine + 4 L-Cysteine + 10 L-Leucine + L-Histidine + 5 L-Valine + 2 L-Proline + 3 L-Isoleucine | cytoplasm | - | - | -
PAS_chr2-1_0224_folding_c: PAS_chr2-1_0224 folding into c | PAS_chr2-1_0224_peptide → PAS_chr2-1_0224_folding | cytoplasm | - | - | -
PAS_chr2-1_0224_misfold_c: PAS_chr2-1_0224 Misfolding | PAS_chr2-1_0224_folding → PAS_chr2-1_0224_misfolding | cytoplasm | - | - | -
PAS_chr2-1_0224_degradation_misfolding_c: PAS_chr2-1_0224 Misfolding | PAS_chr2-1_0224_misfolding → PAS_chr2-1_0224_subunit | cytoplasm | - | - | -
r_PAS_chr2-1_0224_subunit_degradation | 422 H2O + 422 ATP + PAS_chr2-1_0224_subunit → 422 H+ + 422 Phosphate + 16 L-Glutamine + 18 L-Glutamate + 422 ADP + 6 L-Methionine + 25 L-Serine + 6 L-Alanine + 14 L-Aspartate + 13 Glycine + 25 L-Asparagine + 5 L-Arginine + L-Tryptophan + 16 L-Phenylalanine + 29 L-Lysine + 9 L-Tyrosine + 24 L-Threonine + 3 L-Cysteine + 46 L-Leucine + 9 L-Histidine + 19 L-Valine + 15 L-Proline + 27 L-Isoleucine | cytoplasm | - | - | -
PAS_chr2-1_0235_Post_translation_PSTA_sec_RAC_complex | PAS_chr2-1_0235_peptide → PAS_chr2-1_0235_translocate_1 | cytoplasm | - | - | -
PAS_chr2-1_0235_Post_translation_PSTA_sec_Ssa1_Ydj1_Snl1_complex | H2O + ATP + PAS_chr2-1_0235_translocate_1 → H+ + Phosphate + ADP + PAS_chr2-1_0235_translocate_2 | cytoplasm | - | - | -
PAS_chr2-1_0235_Post_translation_PSTA_sec_SEC61SEC63C_complex | PAS_chr2-1_0235_translocate_2 → PAS_chr2-1_0235_translocate_3 | cytoplasm | - | - | -
PAS_chr2-1_0246_folding_c: PAS_chr2-1_0246 folding into c | PAS_chr2-1_0246_peptide → PAS_chr2-1_0246_folding | cytoplasm | - | - | -
PAS_chr2-1_0246_misfold_c: PAS_chr2-1_0246 Misfolding | PAS_chr2-1_0246_folding → PAS_chr2-1_0246_misfolding | cytoplasm | - | - | -
PAS_chr2-1_0246_degradation_misfolding_c: PAS_chr2-1_0246 Misfolding | PAS_chr2-1_0246_misfolding → PAS_chr2-1_0246_subunit | cytoplasm | - | - | -
r_PAS_chr2-1_0246_subunit_degradation | 501 H2O + 501 ATP + PAS_chr2-1_0246_subunit → 501 H+ + 501 Phosphate + 16 L-Glutamine + 27 L-Glutamate + 501 ADP + 3 L-Methionine + 26 L-Serine + 22 L-Alanine + 28 L-Aspartate + 14 Glycine + 23 L-Asparagine + 17 L-Arginine + 4 L-Tryptophan + 17 L-Phenylalanine + 28 L-Lysine + 16 L-Tyrosine + 23 L-Threonine + 46 L-Leucine + 7 L-Histidine + 33 L-Valine + 12 L-Proline + 25 L-Isoleucine | cytoplasm | - | - | -
PAS_chr2-1_0256_Post_translation_PSTA_sec_RAC_complex | PAS_chr2-1_0256_peptide → PAS_chr2-1_0256_translocate_1 | cytoplasm | - | - | -
PAS_chr2-1_0256_Post_translation_PSTA_sec_Ssa1_Ydj1_Snl1_complex | H2O + ATP + PAS_chr2-1_0256_translocate_1 → H+ + Phosphate + ADP + PAS_chr2-1_0256_translocate_2 | cytoplasm | - | - | -
PAS_chr2-1_0256_Post_translation_PSTA_sec_SEC61SEC63C_complex | PAS_chr2-1_0256_translocate_2 → PAS_chr2-1_0256_translocate_3 | cytoplasm | - | - | -
PAS_chr2-1_0257_Post_translation_PSTA_sec_RAC_complex | PAS_chr2-1_0257_peptide → PAS_chr2-1_0257_translocate_1 | cytoplasm | - | - | -
PAS_chr2-1_0257_Post_translation_PSTA_sec_Ssa1_Ydj1_Snl1_complex | H2O + ATP + PAS_chr2-1_0257_translocate_1 → H+ + Phosphate + ADP + PAS_chr2-1_0257_translocate_2 | cytoplasm | - | - | -
PAS_chr2-1_0257_Post_translation_PSTA_sec_SEC61SEC63C_complex | PAS_chr2-1_0257_translocate_2 → PAS_chr2-1_0257_translocate_3 | cytoplasm | - | - | -
PAS_chr2-1_0263_Post_translation_PSTA_sec_RAC_complex | PAS_chr2-1_0263_peptide → PAS_chr2-1_0263_translocate_1 | cytoplasm | - | - | -
PAS_chr2-1_0263_Post_translation_PSTA_sec_Ssa1_Ydj1_Snl1_complex | H2O + ATP + PAS_chr2-1_0263_translocate_1 → H+ + Phosphate + ADP + PAS_chr2-1_0263_translocate_2 | cytoplasm | - | - | -
PAS_chr2-1_0263_Post_translation_PSTA_sec_SEC61SEC63C_complex | PAS_chr2-1_0263_translocate_2 → PAS_chr2-1_0263_translocate_3 | cytoplasm | - | - | -
PAS_chr2-1_0269_folding_c: PAS_chr2-1_0269 folding into c | PAS_chr2-1_0269_peptide → PAS_chr2-1_0269_folding | cytoplasm | - | - | -
PAS_chr2-1_0269_misfold_c: PAS_chr2-1_0269 Misfolding | PAS_chr2-1_0269_folding → PAS_chr2-1_0269_misfolding | cytoplasm | - | - | -
PAS_chr2-1_0269_degradation_misfolding_c: PAS_chr2-1_0269 Misfolding | PAS_chr2-1_0269_misfolding → PAS_chr2-1_0269_subunit | cytoplasm | - | - | -
r_PAS_chr2-1_0269_subunit_degradation | 652 H2O + 652 ATP + PAS_chr2-1_0269_subunit → 652 H+ + 652 Phosphate + 14 L-Glutamine + 30 L-Glutamate + 652 ADP + 8 L-Methionine + 42 L-Serine + 31 L-Alanine + 38 L-Aspartate + 25 Glycine + 25 L-Asparagine + 14 L-Arginine + 4 L-Tryptophan + 26 L-Phenylalanine + 37 L-Lysine + 20 L-Tyrosine + 42 L-Threonine + L-Cysteine + 43 L-Leucine + 8 L-Histidine + 38 L-Valine + 20 L-Proline + 37 L-Isoleucine | cytoplasm | - | - | -
PAS_chr2-1_0273_folding_c: PAS_chr2-1_0273 folding into c | PAS_chr2-1_0273_peptide → PAS_chr2-1_0273_folding | cytoplasm | - | - | -
PAS_chr2-1_0273_misfold_c: PAS_chr2-1_0273 Misfolding | PAS_chr2-1_0273_folding → PAS_chr2-1_0273_misfolding | cytoplasm | - | - | -
PAS_chr2-1_0273_degradation_misfolding_c: PAS_chr2-1_0273 Misfolding | PAS_chr2-1_0273_misfolding → PAS_chr2-1_0273_subunit | cytoplasm | - | - | -
r_PAS_chr2-1_0273_subunit_degradation | 393 H2O + 393 ATP + PAS_chr2-1_0273_subunit → 393 H+ + 393 Phosphate + 11 L-Glutamine + 19 L-Glutamate + 393 ADP + 7 L-Methionine + 24 L-Serine + 14 L-Alanine + 17 L-Aspartate + 20 Glycine + 18 L-Asparagine + 9 L-Arginine + 2 L-Tryptophan + 17 L-Phenylalanine + 15 L-Lysine + 12 L-Tyrosine + 16 L-Threonine + 5 L-Cysteine + 38 L-Leucine + 9 L-Histidine + 24 L-Valine + 12 L-Proline + 15 L-Isoleucine | cytoplasm | - | - | -
PAS_chr2-1_0279_Post_translation_PSTA_sec_RAC_complex | PAS_chr2-1_0279_peptide → PAS_chr2-1_0279_translocate_1 | cytoplasm | - | - | -
PAS_chr2-1_0279_Post_translation_PSTA_sec_Ssa1_Ydj1_Snl1_complex | H2O + ATP + PAS_chr2-1_0279_translocate_1 → H+ + Phosphate + ADP + PAS_chr2-1_0279_translocate_2 | cytoplasm | - | - | -
PAS_chr2-1_0279_Post_translation_PSTA_sec_SEC61SEC63C_complex | PAS_chr2-1_0279_translocate_2 → PAS_chr2-1_0279_translocate_3 | cytoplasm | - | - | -
PAS_chr2-1_0280_Post_translation_PSTA_sec_RAC_complex | PAS_chr2-1_0280_peptide → PAS_chr2-1_0280_translocate_1 | cytoplasm | - | - | -
PAS_chr2-1_0280_Post_translation_PSTA_sec_Ssa1_Ydj1_Snl1_complex | H2O + ATP + PAS_chr2-1_0280_translocate_1 → H+ + Phosphate + ADP + PAS_chr2-1_0280_translocate_2 | cytoplasm | - | - | -
PAS_chr2-1_0280_Post_translation_PSTA_sec_SEC61SEC63C_complex | PAS_chr2-1_0280_translocate_2 → PAS_chr2-1_0280_translocate_3 | cytoplasm | - | - | -
PAS_chr2-1_0280_OG_EROG_sec_Pmt2p_Pmt5p_Pmt1p_Pmt6p_Pmt4p_complex: PAS_chr2-1_0280_OG_EROG_Pmt2p_Pmt5p_Pmt1p_Pmt6p_Pmt4p_complex ER O-glycosylation | Dolichyl phosphate D-mannose + PAS_chr2-1_0280 → Dolichyl phosphate + PAS_chr2-1_0280_OG_M1 | endoplasmic reticulum | - | - | -
PAS_chr2-1_0280_ERNG_NG_sec_OSTC_complex: PAS_chr2-1_0280_OG_M1_ERNG_NG_OSTC_complex ER N-glycosylation | 2 (Glc)3(GlcNAc)2(Man)9(PP-Dol)1 + PAS_chr2-1_0280_OG_M1 → 2 Dolichyl phosphate + PAS_chr2-1_0280_OG_M1_G3M9 | endoplasmic reticulum | - | - | -
PAS_chr2-1_0280_ERNG_FLI_NG_sec_Cwh41p_complex: PAS_chr2-1_0280_OG_M1_ERNG_FLI_NG_Cwh41p_complex ER Glycan trimming I | 2 H2O + PAS_chr2-1_0280_OG_M1_G3M9 → 2 D-Glucose + PAS_chr2-1_0280_OG_M1_G2M9 | endoplasmic reticulum | - | - | -
PAS_chr2-1_0280_ERNG_FLII_NG_sec_Rot2p_complex: PAS_chr2-1_0280_OG_M1_ERNG_FLII_NG_Rot2p_complex ER Glycan trimming II | 2 H2O + PAS_chr2-1_0280_OG_M1_G2M9 → 2 D-Glucose + PAS_chr2-1_0280_OG_M1_G1M9 | endoplasmic reticulum | - | - | -
PAS_chr2-1_0280_ERNG_FLIII_NG_sec_Rot2p_complex: PAS_chr2-1_0280_OG_M1_ERNG_FLIII_NG_Rot2p_complex ER Glycan trimming III | 2 H2O + PAS_chr2-1_0280_OG_M1_G1M9 → 2 D-Glucose + PAS_chr2-1_0280_OG_M1_M9 | endoplasmic reticulum | - | - | -
PAS_chr2-1_0280_ERNG_FLIV_NG_sec_Mns1p_complex: PAS_chr2-1_0280_OG_M1_ERNG_FLIV_NG_Mns1p_complex ER demanosylation I | 2 H2O + PAS_chr2-1_0280_OG_M1_M9 → 2 D-Mannose + PAS_chr2-1_0280_OG_M1_M8 | endoplasmic reticulum | - | - | -
PAS_chr2-1_0280_COPII_TransM_ERGL1B_sec_Sec12p_Sar1p_Sec23p_Sec24p_Bet1p_Bos1p_complex: PAS_chr2-1_0280_OG_M1_M8_COPII_TransM_ERGL1B_sec_Sec12p_Sar1p_Sec23p_Sec24p_Bet1p_Bos1p_complex Pre budding complex forming for soluble proteins | H2O + GTP + PAS_chr2-1_0280_OG_M1_M8 → Phosphate + H+ + GDP + PAS_chr2-1_0280_OG_M1_M8_COP_coated | endoplasmic reticulum | - | - | -
PAS_chr2-1_0280_COPII_TransM_ERGL1B_sec_Sec12p_Sar1p_Shl23p_Lst1p_Bet1p_Bos1p_complex: PAS_chr2-1_0280_OG_M1_M8_COPII_TransM_ERGL1B_sec_Sec12p_Sar1p_Shl23p_Lst1p_Bet1p_Bos1p_complex Pre budding complex forming for soluble proteins | H2O + GTP + PAS_chr2-1_0280_OG_M1_M8 → Phosphate + H+ + GDP + PAS_chr2-1_0280_OG_M1_M8_COP_coated | endoplasmic reticulum | - | - | -
PAS_chr2-1_0280_misfold_ERAD_sec_Kar2p_complex: PAS chr2-1 0280 OG M1 M9 ERAD misfold sec Kar2p complex | 37 ATP + 37 H2O + PAS_chr2-1_0280_OG_M1_M9 → 37 ADP + 37 Phosphate + 37 H+ + PAS_chr2-1_0280_OG_M1_M9_misf | endoplasmic reticulum | - | - | -
PAS_chr2-1_0280_ERAD2B: PAS chr2-1 0280 OG M1 M9 ERAD2B | PAS_chr2-1_0280_OG_M1_M9_misf → PAS_chr2-1_0280_OG_M1_M9_misf_G1 | endoplasmic reticulum | - | - | -